352_or_mb1_mdr_rdr_dp_mb2_lib_bz_fix (JorgeAEP/JorgeEspejel_MasterThesis): Vitamins and Cofactor Biosynthesis
Organism: an organism or community that the file does not name
4 reactions and 2 genes.
The model file names no subsystems; reactions are grouped by the subsystem or pathway that their identifiers have in BiGG, VMH, KEGG or MetaCyc, so a group may be only a fragment of its pathway.

- Adenosyl-cobyric acid + 1-Aminopropan-2-ol + ATP -> Adenosyl cobinamide + ADP + H+ + Phosphate in the cytosol. Adenosylcobinamide-phosphate synthase (EC 6.3.1.10), encoded by HDIOOA_00082.
- 4-Amino-5-hydroxymethyl-2-methylpyrimidine + CTP -> 4-Amino-2-methyl-5-phosphomethylpyrimidine + CDP + H+ in the cytosol. Hydroxymethylpyrimidine kinase (CTP), encoded by HDIOOA_00744.
- 4-Amino-5-hydroxymethyl-2-methylpyrimidine + UTP -> 4-Amino-2-methyl-5-phosphomethylpyrimidine + H+ + UDP in the cytosol. Hydroxymethylpyrimidine kinase (UTP), encoded by HDIOOA_00744.
- 4-Amino-5-hydroxymethyl-2-methylpyrimidine + GTP -> 4-Amino-2-methyl-5-phosphomethylpyrimidine + GDP + H+ in the cytosol. Hydroxymethylpyrimidine kinase (GTP), encoded by HDIOOA_00744.